Peptidoglycan biosynthesis in Salmonella enterica subsp. arizonae serovar 62:z4,z23:- str. RSK2980
Subsystem of Path2Models BMID000000141069, a genome-scale metabolic model of Salmonella enterica subsp. arizonae serovar 62:z4,z23:- str. RSK2980. It holds 14 reactions and 23 genes.
The model assigns no subsystems; reactions are grouped by the KEGG pathway of their KEGG reaction, so a group may be only a fragment of its pathway. Arrows are two-way because the pipeline did not curate directions.

1. UDP-N-acetylmuramoyl-L-alanyl-D-glutamyl-meso-2,6-diaminoheptanedioate:D-alanyl-D-alanine ligase(ADP-forming) (MNXR5251_i), EC 6.3.2.10, 6.3.2.15
   H(+) + UDP-N-acetylmuramoyl-L-alanyl-D-glutamyl-6-carboxy-L-lysyl-D-alanyl-D-alanine + ADP + phosphate <-> UDP-N-acetylmuramoyl-L-alanyl-D-gamma-glutamyl-meso-2,6-diaminoheptanedioate(4-) + ATP + D-alanyl-D-alanine  (intracellular)
   Genes: SARI_02877 or MetaCyc_GH9O_157_MONOMER

2. D-alanine:D-alanine ligase (ADP-forming) (MNXR614_i), EC 6.3.2.4
   H(+) + D-alanyl-D-alanine + ADP + phosphate <-> 2 D-alanine zwitterion + ATP  (intracellular)
   Genes: SARI_02546 or SARI_02871 or MetaCyc_GH9O_163_MONOMER or MetaCyc_GH9O_3205_MONOMER

3. UDP-N-acetylmuramoyl-L-alanyl-D-glutamyl-L-lysine:alanyl-D-alanine ligase (ADP-forming) (MNXR56012_i), EC 6.3.2.10
   H(+) + ADP + UDP-N-acetyl-alpha-D-muramoyl-L-alanyl-gamma-D-glutamyl-L-lysyl-D-alanyl-D-alanine + phosphate <-> ATP + D-alanyl-D-alanine + UDP-N-acetylmuramoyl-L-alanyl-D-gamma-glutamyl-L-lysine(3-)  (intracellular)
   Genes: SARI_02877

4. UDP-N-acetylmuramoyl-L-alanyl-D-glutamate:(L)-meso-2,6-diaminoheptanedioate gamma-ligase (ADP-forming) (MNXR5186_i), EC 6.3.2.13
   H(+) + UDP-N-acetylmuramoyl-L-alanyl-D-gamma-glutamyl-meso-2,6-diaminoheptanedioate(4-) + ADP + phosphate <-> ATP + meso-2,6-diaminopimelic acid dizwitterion + UDP-N-acetylmuramoyl-L-alanyl-D-glutamate(4-)  (intracellular)
   Genes: SARI_02878 or MetaCyc_GH9O_156_MONOMER

5. UDP-N-acetylmuramoyl-L-alanine:D-glutamate ligase(ADP-forming) (MNXR5205_i), EC 6.3.2.9
   H(+) + ADP + phosphate + UDP-N-acetylmuramoyl-L-alanyl-D-glutamate(4-) <-> UDP-N-acetylmuramoyl-L-alaninate(3-) + ATP + D-glutamate  (intracellular)
   Genes: SARI_02875 or MetaCyc_GH9O_159_MONOMER

6. UDP-N-acetylmuramate:L-alanine ligase (ADP-forming) (MNXR55986_i), EC 6.3.2.8
   H(+) + UDP-N-acetylmuramoyl-L-alaninate(3-) + ADP + phosphate <-> ATP + L-alanine zwitterion + UDP-N-acetyl-alpha-D-muramate  (intracellular)
   Genes: SARI_02872 or MetaCyc_GH9O_162_MONOMER

7. UDP-N-acetylmuramate:NADP+ oxidoreductase (MNXR56251_i), EC 1.1.1.158
   H(+) + NADH(2-) + UDP-N-acetyl-3-O-(1-carboxylatovinyl)-alpha-D-glucosamine <-> UDP-N-acetyl-alpha-D-muramate + NAD(+)  (intracellular)
   Genes: SARI_03525

8. UDP-N-acetylmuramate:NADP+ oxidoreductase (MNXR55988_i), EC 1.1.1.158
   H(+) + UDP-N-acetyl-3-O-(1-carboxylatovinyl)-alpha-D-glucosamine + NADPH <-> NADP(+) + UDP-N-acetyl-alpha-D-muramate  (intracellular)
   Genes: SARI_03525 or MetaCyc_GH9O_5114_MONOMER

9. undecaprenyl-diphosphate phosphohydrolase (MNXR56541_i), EC 3.6.1.27
   H2O + Undecaprenyl diphosphate <-> H(+) + ditrans,octacis-undecaprenyl phosphate + phosphate  (intracellular)
   Genes: SARI_04424 or MetaCyc_GH9O_2623_MONOMER or MetaCyc_GH9O_3990_MONOMER

10. UDPMurAc(oyl-L-Ala-D-gamma-Glu-L-Lys-D-Ala-D-Ala):undecaprenyl-phosphate phospho-N-acetylmuramoyl-pentapeptide-transferase (MNXR59903_i), EC 2.7.8.13
   undecaprenyldiphosphonato-N-acetylmuramoyl-L-alanyl-D-gamma-glutamyl-L-lysyl-D-alanyl-D-alanine + UMP(2-) <-> UDP-N-acetyl-alpha-D-muramoyl-L-alanyl-gamma-D-glutamyl-L-lysyl-D-alanyl-D-alanine + ditrans,octacis-undecaprenyl phosphate  (intracellular)
   Genes: SARI_02876

11. UDP-N-acetylmuramoyl-L-alanyl-gamma-D-glutamyl-meso-2,6-diaminopimeloyl-D-alanyl-D-alanine:undecaprenyl-phosphate phospho-N-acetylmuramoyl-pentapeptide-transferase (MNXR36199_i), EC 2.7.8.13
   UDP-N-acetylmuramoyl-L-alanyl-D-glutamyl-6-carboxy-L-lysyl-D-alanyl-D-alanine + ditrans,octacis-undecaprenyl phosphate <-> N-acetylmuramoyl-L-alanyl-D-glutamyl-meso-2,6-diaminopimelyl-D-alanyl-D-alanine-diphosphoundecaprenol + UMP(2-)  (intracellular)
   Genes: SARI_02876 or MetaCyc_GH9O_158_MONOMER

12. UDP-N-acetyl-D-glucosamine:undecaprenyl-diphospho-N-acetylmuramoyl-L-alanyl-gamma-D-glutamyl-meso-2,6-diaminopimeloyl-D-alanyl-D-alanine 4-beta-N-acetylglucosaminlytransferase (MNXR55985_i), EC 2.4.1.227
   H(+) + N-acetylmuramoyl-L-alanyl-D-glutamyl-meso-2,6-diaminopimelyl-D-alanyl-D-alanine-diphosphoundecaprenyl-N-acetylglucosamine + UDP <-> N-acetylmuramoyl-L-alanyl-D-glutamyl-meso-2,6-diaminopimelyl-D-alanyl-D-alanine-diphosphoundecaprenol + UDP-N-acetyl-alpha-D-glucosamine(2-)  (intracellular)
   Genes: SARI_02873 or MetaCyc_GH9O_161_MONOMER

13. Phosphoenolpyruvate:UDP-N-acetyl-D-glucosamine 1-carboxyvinyl-transferase (MNXR55980_i), EC 2.5.1.7
   UDP-N-acetyl-alpha-D-glucosamine(2-) + phosphoenolpyruvate <-> UDP-N-acetyl-3-O-(1-carboxylatovinyl)-alpha-D-glucosamine + phosphate  (intracellular)
   Genes: SARI_04318 or MetaCyc_GH9O_4114_MONOMER

14. UDP-N-acetyl-D-glucosamine:N-acetyl-alpha-D-muramyl(oyl-L-Ala-gamma-D-Glu-L-Lys-D-Ala-D-Ala)-diphosphoundecaprenol 4-beta-N-acetylglucosaminlytransferase (MNXR55984_i), EC 2.4.1.227
   H(+) + undecaprenyldiphosphonato-N-acetyl-(N-acetylglucosaminyl)muramoyl-L-alanyl-gamma-D-glutamyl-L-lysyl-D-alanyl-D-alanine + UDP <-> undecaprenyldiphosphonato-N-acetylmuramoyl-L-alanyl-D-gamma-glutamyl-L-lysyl-D-alanyl-D-alanine + UDP-N-acetyl-alpha-D-glucosamine(2-)  (intracellular)
   Genes: SARI_02873 or MetaCyc_GH9O_161_MONOMER